Pentose and glucuronate interconversions in Bacteroides cellulosilyticus (metagenomic species pangenome msp_0003)
Subsystem of Gut microbiome atlas model msp_0003, a genome-scale metabolic model of Bacteroides cellulosilyticus (metagenomic species pangenome msp_0003). It holds 30 reactions.
The model file names no subsystems; reactions are grouped by the subsystem or pathway that their identifiers have in BiGG, VMH, KEGG or MetaCyc, so a group may be only a fragment of its pathway.

1. 2,5-dioxopentanoate:NADP+ 5-oxidoreductase (rxn00196), EC 1.2.1.26
   H2O + NADP + 2,5-Dioxopentanoate → NADPH + 2-Oxoglutarate + 2 H+  (cytosol)

2. UTP:alpha-D-glucose-1-phosphate uridylyltransferase (rxn00213), EC 2.7.7.9
   UTP + Glucose-1-phosphate ⇌ PPi + UDP-glucose  (cytosol)

3. UDPglucose:NAD+ oxidoreductase (rxn00211), EC 1.1.1.22
   H2O + 2 NAD + UDP-glucose → 2 NADH + 3 H+ + UDPglucuronate  (cytosol)

4. D-xylose:NADP+ 1-oxidoreductase (rxn01042), EC 1.1.1.179
   NADP + Xylose ⇌ NADPH + H+ + D-Xylonolactone  (cytosol)

5. D-Xylonolactone lactonohydrolase (rxn01751), EC 3.1.1.68
   H2O + D-Xylonolactone → H+ + D-Xylonate  (cytosol)

6. D-Xylose ketol-isomerase (rxn01044), EC 5.3.1.5
   Xylose ⇌ D-Lyxulose  (cytosol)

7. ATP:D-xylulose 5-phosphotransferase (rxn01199), EC 2.7.1.17
   ATP + D-Lyxulose → ADP + D-Xylulose5-phosphate  (cytosol)

8. L-ribulose-5-phosphate 4-epimerase (rxn04082), EC 5.1.3.4
   L-ribulose-5-phosphate ⇌ D-Xylulose5-phosphate  (cytosol)

9. D-Lyxose ketol-isomerase (rxn01386), EC 5.3.1.15
   D-Lyxulose ⇌ D-Lyxose  (cytosol)

10. ATP:D-ribulose 5-phosphotransferase (rxn01114), EC 2.7.1.16, 2.7.1.47
   ATP + D-Ribulose → ADP + D-Ribulose5-phosphate  (cytosol)

11. D-Altronate hydro-lyase (rxn01122), EC 4.2.1.7
   D-Altronate → H2O + 2-keto-3-deoxygluconate  (cytosol)

12. L-Arabitol:NAD+ 1-oxidoreductase (rxn01290), EC 1.1.1.21
   NADH + H+ + L-Arabinose → NAD + L-Lyxitol  (cytosol)

13. L-Arabitol:NADP+ 1-oxidoreductase (rxn01291), EC 1.1.1.21
   NADPH + H+ + L-Arabinose → NADP + L-Lyxitol  (cytosol)

14. L-Arabinose ketol-isomerase (rxn01292), EC 5.3.1.4
   L-Arabinose ⇌ L-Ribulose  (cytosol)

15. ATP:L-ribulose 5-phosphotransferase (rxn01763), EC 2.7.1.16
   ATP + L-Ribulose → ADP + L-ribulose-5-phosphate  (cytosol)

16. L-ribulose-5-phosphate 3-epimerase (rxn02321), EC 5.1.3.22, 5.-.-.-
   L-ribulose-5-phosphate ⇌ L-Xylulose 5-phosphate  (cytosol)

17. ATP:L-rhamnulose 1-phosphotransferase (rxn01390), EC 2.7.1.5
   ATP + L-Lyxulose ⇌ ADP + L-Xylulose 1-phosphate  (cytosol)

18. L-Xylulose 1-phosphate lactaldehyde-lyase (rxn01308), EC 4.1.2.19
   L-Xylulose 1-phosphate → Glycerone-phosphate + Glycolaldehyde  (cytosol)

19. Xylitol:NADP+ 4-oxidoreductase (L-xylulose-forming) (rxn01392), EC 1.1.1.10
   NADPH + H+ + L-Lyxulose → NADP + Xylitol  (cytosol)

20. D-Mannonate:NAD+ 5-oxidoreductase (rxn01775), EC 1.1.1.57
   NAD + D-Mannonate ⇌ NADH + H+ + D-Fructuronate  (cytosol)

21. D-Glucuronate ketol-isomerase (rxn01080), EC 5.3.1.12
   Glucuronate ⇌ D-Fructuronate  (cytosol)

22. D-Altronate:NAD+ 3-oxidoreductase (rxn01857), EC 1.1.1.58
   NAD + D-Altronate ⇌ NADH + H+ + D-Tagaturonate  (cytosol)

23. D-Galacturonate ketol-isomerase (rxn01457), EC 5.3.1.12
   D-Galacturonate ⇌ D-Tagaturonate  (cytosol)

24. CTP:D-ribitol-5-phosphate cytidylyltransferase (rxn02089), EC 2.7.7.40
   CTP + Ribitol 5-phosphate ⇌ PPi + CDP-ribitol  (cytosol)

25. 4-(4-Deoxy-alpha-D-gluc-4-enuronosyl)-D-galacturonate lyase (rxn03042), EC 4.2.2.6
   4-(4-Deoxy-alpha-D-gluc-4-enuronosyl)-D-galacturonate → 2 5-Dehydro-4-deoxy-D-glucuronate  (cytosol)

26. 5-Dehydro-4-deoxy-D-glucuronate ketol-isomerase (rxn03043), EC 5.3.1.17
   5-Dehydro-4-deoxy-D-glucuronate ⇌ 2,5-Diketo-3-deoxy-D-gluconate  (cytosol)

27. 2-Dehydro-3-deoxy-D-gluconate:NAD+ 5-oxidoreductase (rxn01124), EC 1.1.1.125, 1.1.1.127
   NADH + H+ + 2,5-Diketo-3-deoxy-D-gluconate → NAD + 2-keto-3-deoxygluconate  (cytosol)

28. D-mannonate hydro-lyase (rxn03885), EC 4.2.1.8
   D-Mannonate → H2O + 2-keto-3-deoxygluconate  (cytosol)

29. rxn05122, EC 3.2.1.67
   H2O + Digalacturonate → 2 D-Galacturonate  (cytosol)

30. beta-D-Glucuronoside glucuronosohydrolase (rxn06005), EC 3.2.1.31
   H2O + Glucuronide → Alcohol + Glucuronate  (cytosol)